A KEGG organism pathway
Organism: Ralstonia solanacearum Po82 (Prokaryotes > Bacteria > Betaproteobacteria > Ralstonia)
Genes are placed on KEGG's reference pathway by orthology. The organism may not use every step.

Reaction sequence 1:
Step 1: Nitrate => Nitrite. Nitrite + Acceptor + H2O <=> Nitrate + Reduced acceptor (R00798, EC 1.7.99.-). Catalysed by nitrate reductase / nitrite oxidoreductase, alpha subunit: narG (RSPO_m00494); nitrate reductase / nitrite oxidoreductase, beta subunit: narH (RSPO_m00495); assimilatory nitrate reductase catalytic subunit: nasA (RSPO_m00793); nitrate reductase gamma subunit: narI (RSPO_m00497). Alternatively: Nitrate + Hydroquinone <=> Nitrite + Quinone + H2O (R09497, EC 1.7.5.1). Catalysed by nitrate reductase / nitrite oxidoreductase, alpha subunit: narG; nitrate reductase / nitrite oxidoreductase, beta subunit: narH; nitrate reductase gamma subunit: narI.
Step 2: Nitrite => Ammonia. Ammonia + 3 NAD+ + 2 H2O <=> Nitrite + 3 NADH + 3 H+ (R00787, EC 1.7.1.15, 1.7.1.4). Catalysed by nitrite reductase (NADH) large subunit: nirB (RSPO_m00790); nitrite reductase (NADH) small subunit: nirD (RSPO_m00791); nitrite reductase [NAD(P)H] large subunit: RSPO_m00792.

Reaction sequence 2 (genes listed for only part of it):
Step 1: Nitrate <=> Nitrite. Reaction R00798 (narG, narH, nasA, narI), as in step 1 of reaction sequence 1.
Step 2: Nitrite => Nitric oxide. Nitric oxide + H2O + Ferricytochrome c <=> Nitrite + Ferrocytochrome c + H+ (R00783, EC 1.7.2.1). Catalysed by nitrite reductase (NO-forming): copA (RSPO_m00044). Alternatively: Nitric oxide + H2O + Oxidized azurin <=> Nitrite + Reduced azurin + H+ (R00785, EC 1.7.2.1). Catalysed by nitrite reductase (NO-forming): copA.
Step 3: Nitric oxide => Nitrous oxide. 2 Nitric oxide + 2 Ferrocytochrome c + 2 H+ <=> Nitrous oxide + 2 Ferricytochrome c + H2O (R00294, EC 1.7.2.5). Catalysed by nitric oxide reductase subunit B: norB (RSPO_m00042).
Step 4: Nitrous oxide => Nitrogen. Reaction R02804. No gene is listed for this step.

Further reactions:
- Nitrite => Ammonia. Ammonia + 3 NADP+ + 2 H2O <=> Nitrite + 3 NADPH + 3 H+ (R00789, EC 1.7.1.4). Catalysed by nitrite reductase [NAD(P)H] large subunit: RSPO_m00792.
- L-Glutamate <=> Ammonia. L-Glutamate + NAD+ + H2O <=> 2-Oxoglutarate + Ammonia + NADH + H+ (R00243, EC 1.4.1.2, 1.4.1.3). Catalysed by glutamate dehydrogenase (NAD(P)+): gdhA (RSPO_c02914); glutamate dehydrogenase: RSPO_m00996.
- L-Glutamate <=> Ammonia. L-Glutamate + NADP+ + H2O <=> 2-Oxoglutarate + Ammonia + NADPH + H+ (R00248, EC 1.4.1.13, 1.4.1.3). Catalysed by glutamate dehydrogenase (NAD(P)+): gdhA; glutamate synthase (NADPH) large chain: gltB (RSPO_c00535); glutamate synthase (NADPH) small chain: gltD (RSPO_c00536).
- L-Glutamine => L-Glutamate. 2 L-Glutamate + NADP+ <=> L-Glutamine + 2-Oxoglutarate + NADPH + H+ (R00114, EC 1.4.1.13). Catalysed by glutamate synthase (NADPH) large chain: gltB; glutamate synthase (NADPH) small chain: gltD.
- CO2 => HCO3-. HCO3- + H+ <=> CO2 + H2O (R10092, EC 4.2.1.1). Catalysed by carbonic anhydrase: can (RSPO_m00095), can (RSPO_c03129).
- HCO3- + Cyanate => Carbamate. Cyanate + H+ + HCO3- <=> CO2 + Carbamate (R03546, EC 4.2.1.104). Catalysed by cyanate lyase: cynS (RSPO_m01630).
- 2-Nitropropane => Nitrite. Ethylnitronate + Oxygen + Reduced FMN <=> Acetaldehyde + Nitrite + FMN + H2O (R00025, EC 1.13.12.16). Catalysed by nitronate monooxygenase: RSPO_m01507, RSPO_m01517, 2-nitropropane dioxygenase (RSPO_c03154), RSPO_c03252.

Other genes on the map:
- narK (RSPO_m00789): Transporter [K02575]
- narK1 (RSPO_m00490): nitrite/nitrate transporter protein [K02575]
- narK2 (RSPO_m00491): nitrite/nitrate transporter protein [K02575]
- nasF (RSPO_c03023): nitrate ABC transporter periplasmic component [K15576]
- nasE (RSPO_c03024): nitrate transmembrane protein [K15577]
- RSPO_c03025: nitrate ABC transporter ATP-binding protein [K15578; EC 7.3.2.4]

The pathway described above: Nitrogen metabolism - Ralstonia solanacearum Po82
KEGG pathway rsn00910
Class: Metabolism > Energy metabolism

The biological process of the nitrogen cycle is a complex interplay among different microorganisms catalyzing different reactions, where nitrogen is found in various oxidation states ranging from +5 in nitrate to -3 in ammonia. The core nitrogen cycle involves four reduction pathways and two oxidation pathways. Nitrogen fixation is the process of reducing atmospheric molecular nitrogen to ammonia, a biologically useful reduced form incorporated into amino acids and other vital compounds. The ability of fixing atmospheric nitrogen by the nitrogenase enzyme complex is present in restricted prokaryotes (diazotrophs). The other reduction pathways are assimilatory nitrate reduction and dissimilatory nitrate reduction both for conversion to ammonia, and denitrification. Denitrification is a respiration in which nitrate or nitrite is reduced as a terminal electron acceptor under low oxygen or anoxic conditions, producing gaseous nitrogen compounds (N2, NO and N2O) to the atmosphere. The two oxidation pathways are nitrification and anaerobic ammonium oxidation (anammox). Nitrification is the oxidation of ammonia (NH3) with oxygen into nitrite followed by the oxidation of nitrite into nitrate. The first step is performed by ammonia-oxidizing microorganisms (e.g., Nitrosomonas and Nitrosococcus) and the second step by nitrite-oxidizing microorganisms (e.g., Nitrobacter). Anammox is a biochemical process of oxidizing ammonium (NH4+) into dinitrogen gas (N2) using nitrite as an electron acceptor. It occurs in the anammoxosome, a membrane bound compartment inside the cytoplasm, of anammox bacteria (e.g., Planctomycetes).

Modules complete in this genome:
- Dissimilatory nitrate reduction, nitrate => ammonia (M00530)
